One subsystem of Path2Models BMID000000142096, a genome-scale metabolic model of Corynebacterium pseudotuberculosis 42/02-A: 7 reactions and 7 genes.
The model assigns no subsystems; reactions are grouped by the KEGG pathway of their KEGG reaction, so a group may be only a fragment of its pathway. Arrows are two-way because the pipeline did not curate directions.

- 2 H(+) + succinate(2-) + NADPH ⇌ 4-oxobutanoate + H2O + NADP(+) in the intracellular. Succinate-semialdehyde:NADP+ oxidoreductase (EC 1.2.1.16, 1.2.1.79), encoded by Cp4202_0633 or Cp4202_1926.
- 2 H(+) + NADH(2-) + succinate(2-) ⇌ 4-oxobutanoate + H2O + NAD(+) in the intracellular. Succinate-semialdehyde:NAD+ oxidoreductase (EC 1.2.1.16, 1.2.1.24), encoded by Cp4202_0633 or Cp4202_1926.
- 3,4-dihydroxyphenylethyleneglycol + NAD(+) ⇌ H(+) + NADH(2-) + 3,4-dihydroxymandelaldehyde in the intracellular. 3,4-dihydroxyphenylethyleneglycol:NAD+ oxidoreductase (EC 1.1.1.1), encoded by Cp4202_1884.
- H2O + 3-fumarylpyruvate ⇌ H(+) + pyruvate + fumarate(2-) in the intracellular. 3-fumarylpyruvate fumarylhydrolase (EC 3.7.1.-, 3.7.1.20, 3.7.1.5), encoded by Cp4202_0149.
- pyruvate + L-tyrosine zwitterion ⇌ 3-(4-hydroxyphenyl)pyruvate + L-alanine zwitterion in the intracellular. L-tyrosine:pyruvate aminotransferase (EC 2.6.1.58), encoded by Cp4202_0119 or Cp4202_1348 or Cp4202_1482.
- 2-oxoglutarate + L-tyrosine zwitterion ⇌ 3-(4-hydroxyphenyl)pyruvate + L-glutamate in the intracellular. L-tyrosine:2-oxoglutarate aminotransferase (EC 2.6.1.1, 2.6.1.5, 2.6.1.57, 2.6.1.9), encoded by Cp4202_0119 or Cp4202_1348 or Cp4202_1482.
- H(+) + H2O + dioxygen + L-tyrosine zwitterion ⇌ H(+) + NH4(+) + 3-(4-hydroxyphenyl)pyruvate + hydrogen peroxide in the intracellular. L-Tyrosine:oxygen oxidoreductase (deaminating) (EC 1.4.3.2), encoded by Cp4202_0119 or Cp4202_1348 or Cp4202_1482.

Genes: Cp4202_0633, Cp4202_1926, Cp4202_1884, Cp4202_0149, Cp4202_0119, Cp4202_1348, Cp4202_1482

Subsystem: Tyrosine metabolism